Model Exported from COBRA Toolbox (Biobuilder-ai/coculture_Bmeg_Paer): Nucleotide metabolism
Organism: an organism or community that the file does not name
144 reactions and 77 genes.

1. pyridoxine kinase, EC 2.7.1.35
   ATP + pyridoxine => H+ + ADP + pyridoxine5-phosphate  (cytosol)
   Genes: COBRAProtein656

2. ADPribose diphosphatase, EC 3.6.1.13
   H2O + ADP-ribose => 2 H+ + AMP + D-Ribose5-phosphate  (cytosol)
   Genes: COBRAProtein657

3. 2',3'-cyclic-nucleotide 2'-phosphodiesterase, EC 3.1.4.16
   H2O + 2',3'-CyclicCMP => 3'-CMP  (cytosol)
   Genes: COBRAProtein548

4. 3-nucleotidase, EC 3.1.3.6
   H2O + 3'-CMP <=> Orthophosphate + Cytidine  (cytosol)
   Genes: COBRAProtein548

5. cytidine deaminase, EC 3.5.4.5
   H2O + H+ + Cytidine => Ammonia + Uridine  (cytosol)
   Genes: COBRAProtein709

6. 3-nucleotidase, EC 3.1.3.6
   H2O + 3'-UMP <=> H+ + Orthophosphate + Uridine  (cytosol)
   Genes: COBRAProtein548

7. uridine kinase, EC 2.7.1.48
   ATP + Uridine => H+ + ADP + UDP-N-acetylmuramoyl-L-alanyl-D-glutamyl-meso-2,6-diaminopimeloyl-D-alanyl-D-alanine  (cytosol)
   Genes: COBRAProtein705

8. uracil phosphoribosyltransferase, EC 2.4.2.9
   Diphosphate + UDP-N-acetylmuramoyl-L-alanyl-D-glutamyl-meso-2,6-diaminopimeloyl-D-alanyl-D-alanine <=> 5-Phospho-alpha-D-ribose1-diphosphate + Uracil  (cytosol)
   Genes: COBRAProtein707 or COBRAProtein706

9. amidophosphoribosyltransferase, EC 2.4.2.14
   H2O + L-Glutamine + 5-Phospho-alpha-D-ribose1-diphosphate => Diphosphate + L-Glutamate + 5-Phosphoribosylamine  (cytosol)
   Genes: COBRAProtein658

10. 5-Phospho-D-ribosylamine:glycine ligase (ADP-forming), EC 6.3.4.13
   ATP + Glycine + 5-Phosphoribosylamine <=> H+ + ADP + Orthophosphate + 5-Phosphoribosylglycinamide  (cytosol)
   Genes: COBRAProtein659

11. phosphoribosylglycinamide formyltransferase 1, EC 2.1.2.2
   5-Phosphoribosylglycinamide + 10-Formyltetrahydrofolate <=> H+ + Tetrahydrofolate + 5-Phosphoribosyl-N-formylglycinamide  (cytosol)
   Genes: COBRAProtein596

12. phosphoribosylformylglycinamidine synthase, EC 6.3.5.3
   H2O + ATP + L-Glutamine + 5-Phosphoribosyl-N-formylglycinamide => H+ + L-Glutamate + ADP + Orthophosphate + 2-(Formamido)-N1-(5-phosphoribosyl)acetamidine  (cytosol)
   Genes: COBRAProtein662 and COBRAProtein661 and COBRAProtein660

13. phosphoribosylformylglycinamidine cyclo-ligase, EC 6.3.3.1
   ATP + 2-(Formamido)-N1-(5-phosphoribosyl)acetamidine => H+ + ADP + Orthophosphate + Aminoimidazoleribotide  (cytosol)
   Genes: COBRAProtein663

14. 5-(carboxyamino)imidazole ribonucleotide mutase, EC 6.3.4.18
   ATP + HCO3- + Aminoimidazoleribotide => H+ + ADP + Orthophosphate + 5-Carboxyamino-1-(5-phospho-D-ribosyl)imidazole  (cytosol)
   Genes: COBRAProtein665

15. 5-(carboxyamino)imidazole ribonucleotide mutase, EC 5.4.99.18
   5-Carboxyamino-1-(5-phospho-D-ribosyl)imidazole <=> 1-(5-Phospho-D-ribosyl)-5-amino-4-imidazolecarboxylate  (cytosol)
   Genes: COBRAProtein664

16. phosphoribosylaminoimidazole-succinocarboxamide synthase (purC), EC 6.3.2.6
   L-Aspartate + ATP + 1-(5-Phospho-D-ribosyl)-5-amino-4-imidazolecarboxylate <=> H+ + ADP + Orthophosphate + 1-(5-Phosphoribosyl)-5-amino-4-(N-succinocarboxamide)-imidazole  (cytosol)
   Genes: COBRAProtein666

17. adenylosuccinate lyase (purB), EC 4.3.2.2
   1-(5-Phosphoribosyl)-5-amino-4-(N-succinocarboxamide)-imidazole <=> Fumarate + 1-(5-Phosphoribosyl)-5-amino-4-imidazolecarboxamide  (cytosol)
   Genes: COBRAProtein667

18. adenine phosphoribosyltransferase, EC 2.4.2.7
   Diphosphate + 1-(5-Phosphoribosyl)-5-amino-4-imidazolecarboxamide <=> 5-Phospho-alpha-D-ribose1-diphosphate + 5-Amino-4-imidazolecarboxyamide  (cytosol)
   Genes: COBRAProtein668

19. hypoxanthine phosphoribosyltransferase, EC 2.4.2.8
   5-Phospho-alpha-D-ribose1-diphosphate + Hypoxanthine <=> Diphosphate + IMP  (cytosol)
   Genes: COBRAProtein672

20. phosphoribosylaminoimidazolecarboxamide formyltransferase / IMP cyclohydrolase, EC 3.5.4.10
   1-(5-Phosphoribosyl)-5-formamido-4-imidazolecarboxamide <=> H2O + IMP  (cytosol)
   Genes: COBRAProtein669

21. IMP dehydrogenase (guaB), EC 1.1.1.205
   NAD+ + H2O + IMP => NADH + H+ + Xanthosine5-phosphate  (cytosol)
   Genes: COBRAProtein670

22. xanthosine-5'-phosphate:ammonia ligase (AMP-forming), EC 6.3.5.2
   Ammonia + ATP + Xanthosine5-phosphate => 2 H+ + AMP + Diphosphate + GMP  (cytosol)
   Genes: COBRAProtein671

23. guanylate kinase, EC 2.7.4.8
   ATP + GMP <=> ADP + GDP  (cytosol)
   Genes: COBRAProtein679

24. adenine phosphoribosyltransferase/hypoxanthine phosphoribosyltransferase/xanthine phosphoribosyltransferase, EC 2.4.2.7, 2.4.2.8, 2.4.2.22
   5-Phospho-alpha-D-ribose1-diphosphate + Guanine <=> Diphosphate + GMP  (cytosol)

25. guanosine 5'-monophosphate phosphohydrolase, EC 3.1.3.5
   H2O + GMP => Orthophosphate + Guanosine  (cytosol)
   Genes: COBRAProtein548

26. purine-nucleoside phosphorylase, EC 2.4.2.1
   D-Ribose1-phosphate + Guanine <=> Orthophosphate + Guanosine  (cytosol)
   Genes: COBRAProtein550 or COBRAProtein549

27. purine nucleosidase, EC 3.2.2.1
   H2O + Guanosine => D-Ribose + Guanine  (cytosol)
   Genes: COBRAProtein553

28. purine-nucleoside phosphorylase, EC 2.4.2.1
   Orthophosphate + Deoxyguanosine <=> 2-Deoxy-D-ribose1-phosphate + Guanine  (cytosol)
   Genes: COBRAProtein550 or COBRAProtein549

29. purine-nucleoside phosphorylase, EC 2.4.2.1
   Orthophosphate + Deoxyadenosine <=> Adenine + 2-Deoxy-D-ribose1-phosphate  (cytosol)
   Genes: COBRAProtein550 or COBRAProtein549

30. purine-nucleoside phosphorylase, EC 2.4.2.1
   Orthophosphate + Deoxyinosine <=> 2-Deoxy-D-ribose1-phosphate + Hypoxanthine  (cytosol)
   Genes: COBRAProtein550 or COBRAProtein549

31. purine-nucleoside phosphorylase, EC 2.4.2.1
   Orthophosphate + Deoxyuridine <=> 2-Deoxy-D-ribose1-phosphate + Uracil  (cytosol)
   Genes: COBRAProtein550 or COBRAProtein549

32. thymidine phosphorylase, EC 2.4.2.4
   2-Deoxy-D-ribose1-phosphate + Thymine <=> Orthophosphate + Thymidine  (cytosol)

33. thymidine kinase, EC 2.7.1.21
   ATP + Thymidine => H+ + ADP + dTMP  (cytosol)
   Genes: COBRAProtein716

34. dTMP kinase, EC 2.7.4.9
   ATP + dTMP <=> ADP + dTDP  (cytosol)
   Genes: COBRAProtein717

35. nucleoside-diphosphate kinase, EC 2.7.4.6
   ATP + dTDP => ADP + dTTP  (cytosol)
   Genes: COBRAProtein677

36. uridine kinase, EC 2.7.1.48
   Cytidine + dTTP => H+ + CMP + dTDP  (cytosol)
   Genes: COBRAProtein705

37. uridine kinase, EC 2.7.1.48
   Uridine + dTTP => H+ + UDP-N-acetylmuramoyl-L-alanyl-D-glutamyl-meso-2,6-diaminopimeloyl-D-alanyl-D-alanine + dTDP  (cytosol)
   Genes: COBRAProtein705

38. cytidylate kinase/uridylate kinase, EC 2.7.4.22
   ATP + UDP-N-acetylmuramoyl-L-alanyl-D-glutamyl-meso-2,6-diaminopimeloyl-D-alanyl-D-alanine <=> ADP + UDP  (cytosol)
   Genes: COBRAProtein708

39. uridine 5'-monophosphate phosphohydrolase, EC 3.1.3.5
   H2O + UDP-N-acetylmuramoyl-L-alanyl-D-glutamyl-meso-2,6-diaminopimeloyl-D-alanyl-D-alanine => Orthophosphate + Uridine  (cytosol)
   Genes: COBRAProtein548

40. uridine kinase, EC 2.7.1.48
   GTP + Uridine => H+ + GDP + UDP-N-acetylmuramoyl-L-alanyl-D-glutamyl-meso-2,6-diaminopimeloyl-D-alanyl-D-alanine  (cytosol)
   Genes: COBRAProtein705

41. uridine kinase, EC 2.7.1.48
   ITP + Uridine => H+ + IDP + UDP-N-acetylmuramoyl-L-alanyl-D-glutamyl-meso-2,6-diaminopimeloyl-D-alanyl-D-alanine  (cytosol)
   Genes: COBRAProtein705

42. nucleoside-diphosphate kinase, EC 2.7.4.6
   ATP + IDP => ADP + ITP  (cytosol)
   Genes: COBRAProtein677

43. ITP:cytidine 5'-phosphotransferase, EC 2.7.1.48
   ITP + Cytidine => H+ + CMP + IDP  (cytosol)
   Genes: COBRAProtein705

44. uridine kinase, EC 2.7.1.48
   dATP + Uridine => H+ + dADP + UDP-N-acetylmuramoyl-L-alanyl-D-glutamyl-meso-2,6-diaminopimeloyl-D-alanyl-D-alanine  (cytosol)
   Genes: COBRAProtein705

45. adenylate kinase, EC 2.7.4.3
   ATP + dAMP <=> ADP + dADP  (cytosol)
   Genes: COBRAProtein525

46. nucleoside-diphosphate kinase, EC 2.7.4.6
   ATP + dADP => ADP + dATP  (cytosol)
   Genes: COBRAProtein677 Closed in the default model.

47. uridine kinase, EC 2.7.1.48
   dATP + Cytidine => H+ + CMP + dADP  (cytosol)
   Genes: COBRAProtein705

48. pyruvate kinase, EC 2.7.1.40
   H+ + Phosphoenolpyruvate + dADP => Pyruvate + dATP  (cytosol)
   Genes: COBRAProtein258 or COBRAProtein259

49. ribonucleoside-triphosphate reductase, EC 1.17.4.2
   ATP + thioredoxindithiol <=> H2O + thioredoxindisulfide + dATP  (cytosol)

50. ribonucleoside-triphosphate reductase, EC 1.17.4.2
   thioredoxindithiol + CTP <=> H2O + thioredoxindisulfide + dCTP  (cytosol)

51. nucleoside-diphosphate kinase, EC 2.7.4.6
   ATP + dCDP <=> ADP + dCTP  (cytosol)
   Genes: COBRAProtein677

52. uridine kinase, EC 2.7.1.48
   Cytidine + dCTP => H+ + CMP + dCDP  (cytosol)
   Genes: COBRAProtein705

53. cytidylate kinase, EC 2.7.4.25
   ATP + dCMP <=> ADP + dCDP  (cytosol)
   Genes: COBRAProtein713

54. uridine kinase, EC 2.7.1.48
   Uridine + dCTP => H+ + UDP-N-acetylmuramoyl-L-alanyl-D-glutamyl-meso-2,6-diaminopimeloyl-D-alanyl-D-alanine + dCDP  (cytosol)
   Genes: COBRAProtein705

55. ribonucleoside-triphosphate reductase, EC 1.17.4.2
   thioredoxindithiol + GTP <=> H2O + thioredoxindisulfide + dGTP  (cytosol)

56. uridine kinase, EC 2.7.1.48
   dGTP + Cytidine => H+ + CMP + dGDP  (cytosol)
   Genes: COBRAProtein705

57. guanylate kinase, EC 2.7.4.8
   ATP + dGMP <=> ADP + dGDP  (cytosol)
   Genes: COBRAProtein679

58. nucleoside-diphosphate kinase, EC 2.7.4.6
   ATP + dGDP => ADP + dGTP  (cytosol)
   Genes: COBRAProtein677

59. uridine kinase, EC 2.7.1.48
   dGTP + Uridine => H+ + dGDP + UDP-N-acetylmuramoyl-L-alanyl-D-glutamyl-meso-2,6-diaminopimeloyl-D-alanyl-D-alanine  (cytosol)
   Genes: COBRAProtein705

60. pyruvate kinase, EC 2.7.1.40
   H+ + Phosphoenolpyruvate + dGDP => Pyruvate + dGTP  (cytosol)
   Genes: COBRAProtein258 or COBRAProtein259

61. uridine kinase, EC 2.7.1.48
   UTP + Uridine => H+ + UDP + UDP-N-acetylmuramoyl-L-alanyl-D-glutamyl-meso-2,6-diaminopimeloyl-D-alanyl-D-alanine  (cytosol)
   Genes: COBRAProtein705

62. uridine kinase, EC 2.7.1.48
   Uridine + dUTP => H+ + UDP-N-acetylmuramoyl-L-alanyl-D-glutamyl-meso-2,6-diaminopimeloyl-D-alanyl-D-alanine + dUDP  (cytosol)
   Genes: COBRAProtein705

63. dTMP kinase, EC 2.7.4.9
   ATP + dUMP <=> ADP + dUDP  (cytosol)
   Genes: COBRAProtein717

64. nucleoside-diphosphate kinase, EC 2.7.4.6
   ATP + dUDP => ADP + dUTP  (cytosol)
   Genes: COBRAProtein677

65. uridine kinase, EC 2.7.1.48
   Cytidine + dUTP => H+ + CMP + dUDP  (cytosol)
   Genes: COBRAProtein705

66. thymidylate 5'-phosphohydrolase, EC 3.1.3.5
   H2O + dTMP => Orthophosphate + Thymidine  (cytosol)
   Genes: COBRAProtein548

67. dihydropyrimidine dehydrogenase (NADP+), EC 1.3.1.1
   H+ + NADPH + Uracil <=> NADP+ + 5,6-Dihydrouracil  (cytosol)
   Genes: COBRAProtein718 or COBRAProtein719

68. Dihydropyrimidinase, EC 3.5.2.2
   H2O + 5,6-Dihydrouracil <=> H+ + 3-Ureidopropionate  (cytosol)
   Genes: COBRAProtein721

69. Beta-ureidopropionase, EC 3.5.1.6
   H2O + 2 H+ + 3-Ureidopropionate => Ammonia + CO2 + beta-Alanine  (cytosol)

70. purine-nucleoside phosphorylase, EC 2.4.2.1
   D-Ribose1-phosphate + Hypoxanthine <=> H+ + Orthophosphate + Inosine  (cytosol)
   Genes: COBRAProtein550 or COBRAProtein549

71. purine nucleosidase, EC 3.2.2.1
   H2O + Inosine => D-Ribose + Hypoxanthine  (cytosol)
   Genes: COBRAProtein553

72. purine-nucleoside phosphorylase, EC 2.4.2.1
   Orthophosphate + Adenosine <=> Adenine + D-Ribose1-phosphate  (cytosol)
   Genes: COBRAProtein550 or COBRAProtein549

73. ade; adenine deaminase, EC 3.5.4.2
   H2O + H+ + Adenine => Ammonia + Hypoxanthine  (cytosol)
   Genes: COBRAProtein676 or COBRAProtein675

74. hypoxanthine phosphoribosyltransferase/xanthine phosphoribosyltransferase, EC 2.4.2.7
   Adenine + 5-Phospho-alpha-D-ribose1-diphosphate <=> AMP + Diphosphate  (cytosol)
   Genes: COBRAProtein668

75. purine-nucleoside phosphorylase, EC 2.4.2.1
   Orthophosphate + Xanthosine <=> D-Ribose1-phosphate + Xanthine  (cytosol)
   Genes: COBRAProtein550 or COBRAProtein549

76. pyrimidine-nucleoside phosphorylase, EC 2.4.2.2
   Cytosine + D-Ribose1-phosphate => Orthophosphate + Cytidine  (cytosol)
   Genes: COBRAProtein711

77. uridine kinase, EC 2.7.1.48
   ATP + Cytidine => H+ + ADP + CMP  (cytosol)
   Genes: COBRAProtein705

78. GTP:cytidine 5'-phosphotransferase, EC 2.7.1.48
   GTP + Cytidine => H+ + CMP + GDP  (cytosol)
   Genes: COBRAProtein705

79. uridine kinase, EC 2.7.1.48
   UTP + Cytidine => H+ + CMP + UDP  (cytosol)
   Genes: COBRAProtein705

80. hypoxanthine phosphoribosyltransferase/xanthine phosphoribosyltransferase, EC 2.4.2.8, 2.4.2.22
   5-Phospho-alpha-D-ribose1-diphosphate + Xanthine => Diphosphate + Xanthosine5-phosphate  (cytosol)
   Genes: COBRAProtein672 or COBRAProtein678

81. Xanthosine-5'-phosphate:L-glutamine amido-ligase (AMP-forming), EC 6.3.5.2
   H2O + ATP + L-Glutamine + Xanthosine5-phosphate => 2 H+ + AMP + Diphosphate + L-Glutamate + GMP  (cytosol)
   Genes: COBRAProtein671

82. xanthosine 5'-phosphate phosphohydrolase, EC 3.1.3.5
   H2O + Xanthosine5-phosphate => Orthophosphate + Xanthosine  (cytosol)
   Genes: COBRAProtein548

83. purine nucleosidase, EC 3.2.2.1
   H2O + Xanthosine => D-Ribose + Xanthine  (cytosol)
   Genes: COBRAProtein553

84. xanthine dehydrogenase, EC 1.17.3.2
   NADH + H+ + Xanthine => NAD+ + H2O + Hypoxanthine  (cytosol)

85. xanthine dehydrogenase, EC 1.17.3.2
   NAD+ + H2O + Xanthine <=> NADH + H+ + Urate  (cytosol)

86. uricase, EC 1.14.13.113
   H2O + O2 + Urate => H2O2 + 5-Hydroxyisourate  (cytosol)
   Genes: COBRAProtein690

87. 5-hydroxyisourate hydrolase, EC 3.5.2.17
   H2O + 5-Hydroxyisourate => H+ + 5-Hydroxy-2-oxo-4-ureido-2,5-dihydro-1H-imidazole-5-carboxylate  (cytosol)
   Genes: COBRAProtein691

88. 2-oxo-4-hydroxy-4-carboxy-5-ureidoimidazoline decarboxylase, EC 4.1.1.97
   5-Hydroxy-2-oxo-4-ureido-2,5-dihydro-1H-imidazole-5-carboxylate => CO2 + Allantoin  (cytosol)
   Genes: COBRAProtein692

89. allantoinase, EC 3.5.2.5
   H2O + Allantoin <=> Allantoate  (cytosol)
   Genes: COBRAProtein693

90. Allantoine amidinohydrolase, EC 3.5.3.4
   H2O + Allantoate => Urea + ureidoglycolate  (cytosol)

91. ureidoglycolate lyase, EC 4.3.2.3
   ureidoglycolate => Urea + Glyoxylate  (cytosol)

92. (S)-ureidoglycine---glyoxylate transaminase, EC 2.6.1.112
   Glyoxylate + Ureidoglycine => Glycine + Oxalureate  (cytosol)
   Genes: COBRAProtein220

93. urease, EC 3.5.1.5
   H2O + 2 H+ + Urea => 2 Ammonia + CO2  (cytosol)
   Genes: COBRAProtein697 and COBRAProtein696 and COBRAProtein695

94. allantoate deiminase (allC), EC 3.5.3.9
   H2O + 2 H+ + Allantoate => Ammonia + CO2 + Ureidoglycine  (cytosol)
   Genes: COBRAProtein694

95. adenylosuccinate synthase, EC 6.3.4.4
   L-Aspartate + GTP + IMP => 2 H+ + Orthophosphate + GDP + N6-(1,2-Dicarboxyethyl)-AMP  (cytosol)
   Genes: COBRAProtein673

96. adenylosuccinate lyase, EC 4.3.2.2
   N6-(1,2-Dicarboxyethyl)-AMP => Fumarate + AMP  (cytosol)
   Genes: COBRAProtein667

97. dihydroorotate oxidase, EC 1.3.1.14
   Fumarate + (S)-Dihydroorotate <=> Succinate + Orotate  (cytosol)
   Genes: COBRAProtein701 and COBRAProtein702

98. orotate phosphoribosyltransferase, EC 2.4.2.10
   5-Phospho-alpha-D-ribose1-diphosphate + Orotate <=> Diphosphate + Orotidine5-phosphate  (cytosol)
   Genes: COBRAProtein703

99. orotidine-5'-phosphate decarboxylase, EC 4.1.1.23
   H+ + Orotidine5-phosphate => CO2 + UDP-N-acetylmuramoyl-L-alanyl-D-glutamyl-meso-2,6-diaminopimeloyl-D-alanyl-D-alanine  (cytosol)
   Genes: COBRAProtein704

100. inosine 5'-monophosphate phosphohydrolase, EC 3.1.3.5
   H2O + IMP => Orthophosphate + Inosine  (cytosol)
   Genes: COBRAProtein548

101. phosphoribosylaminoimidazolecarboxamide formyltransferase / IMP cyclohydrolase, EC 2.1.2.3
   1-(5-Phosphoribosyl)-5-amino-4-imidazolecarboxamide + 10-Formyltetrahydrofolate => Tetrahydrofolate + 1-(5-Phosphoribosyl)-5-formamido-4-imidazolecarboxamide  (cytosol)
   Genes: COBRAProtein669

102. 2,3-cyclic-nucleotide 2-phosphodiesterase, EC 3.1.4.16
   H2O + 2',3'-CyclicUMP => 3'-UMP  (cytosol)
   Genes: COBRAProtein548

103. 3'-nucleotidase, EC 3.1.3.6
   H2O + 3-AMP => Orthophosphate + Adenosine  (cytosol)
   Genes: COBRAProtein548

104. deoxycytidine kinase, EC 2.7.1.74
   ATP + Adenosine <=> H+ + AMP + ADP  (cytosol)
   Genes: COBRAProtein674

105. purine nucleosidase, EC 3.2.2.1
   H2O + Adenosine => Adenine + D-Ribose  (cytosol)
   Genes: COBRAProtein553

106. AMP nucleosidase, EC 3.2.2.4
   H2O + AMP => Adenine + D-Ribose5-phosphate  (cytosol)
   Genes: COBRAProtein680

107. nucleoside-diphosphate kinase, EC 2.7.4.6
   ATP + GDP => ADP + GTP  (cytosol)
   Genes: COBRAProtein677

108. ribonucleoside-diphosphate reductase, EC 1.17.4.1
   thioredoxindithiol + GDP => H2O + thioredoxindisulfide + dGDP  (cytosol)
   Genes: COBRAProtein684 and COBRAProtein683

109. GTP pyrophosphokinase, EC 2.7.6.5
   ATP + GTP => AMP + Guanosine3-diphosphate5-triphosphate  (cytosol)
   Genes: COBRAProtein687 or COBRAProtein686

110. Guanosine 3'-diphosphate 5'-triphosphate 5'-phosphohydrolase, EC 3.6.1.11, 3.6.1.40
   H2O + Guanosine3-diphosphate5-triphosphate <=> H+ + Orthophosphate + Guanosine3,5-bis(diphosphate)  (cytosol)
   Genes: COBRAProtein688

111. nucleoside-diphosphate kinase, EC 2.7.4.6
   ATP + dIDP => ADP + dITP  (cytosol)
   Genes: COBRAProtein677

112. dITP/XTP pyrophosphatase, EC 3.6.1.66
   H2O + dITP => H+ + Diphosphate + 2-Deoxyinosine5-phosphate  (cytosol)
   Genes: COBRAProtein689

113. XTP/dITP diphosphatase, EC 3.6.1.66
   H2O + XTP => H+ + Diphosphate + Xanthosine5-phosphate  (cytosol)
   Genes: COBRAProtein689

114. 3'-nucleotidase, EC 3.1.3.6
   H2O + Guanosine3-phosphate => Orthophosphate + Guanosine  (cytosol)
   Genes: COBRAProtein548

115. carbamoyl-phosphate synthase (carA:carB), EC 6.3.5.5
   H2O + 2 ATP + L-Glutamine + HCO3- => 2 H+ + L-Glutamate + 2 ADP + Orthophosphate + Carbamoylphosphate  (cytosol)
   Genes: (COBRAProtein30 and COBRAProtein29) or (COBRAProtein32 and COBRAProtein31)

116. carbamoyl-phosphate:L-aspartate carbamoyltransferase, EC 2.1.3.2
   L-Aspartate + Carbamoylphosphate => H+ + Orthophosphate + N-Carbamoyl-L-aspartate  (cytosol)
   Genes: COBRAProtein698

117. dihydroorotase, EC 3.5.2.3
   H2O + (S)-Dihydroorotate <=> H+ + N-Carbamoyl-L-aspartate  (cytosol)
   Genes: COBRAProtein700 or COBRAProtein699

118. pyrimidine-5-nucleotide nucleosidase, EC 3.2.2.10
   H2O + CMP => Cytosine + D-Ribose5-phosphate  (cytosol)
   Genes: COBRAProtein680

119. cytosine aminohydrolase, EC 3.5.4.1
   H2O + H+ + Cytosine => Ammonia + Uracil  (cytosol)
   Genes: COBRAProtein710

120. nucleoside-diphosphate kinase, EC 2.7.4.6
   ATP + UDP <=> ADP + UTP  (cytosol)
   Genes: COBRAProtein677

121. CTP synthase, EC 6.3.4.2
   Ammonia + ATP + UTP => 2 H+ + ADP + Orthophosphate + CTP  (cytosol)
   Genes: COBRAProtein712

122. CTP synthase, EC 6.3.4.2
   H2O + ATP + L-Glutamine + UTP => 2 H+ + L-Glutamate + ADP + Orthophosphate + CTP  (cytosol)
   Genes: COBRAProtein712

123. ribonucleoside-triphosphate reductase, EC 1.17.4.2
   thioredoxindithiol + UTP => H2O + thioredoxindisulfide + dUTP  (cytosol) Closed in the default model.

124. nucleoside-diphosphate kinase, EC 2.7.4.6
   ATP + CDP => ADP + CTP  (cytosol)
   Genes: COBRAProtein677

125. cytidylate kinase, EC 2.7.4.25
   ADP + CDP <=> ATP + CMP  (cytosol)
   Genes: COBRAProtein713

126. ribonucleoside-diphosphate reductase, EC 1.17.4.1
   ADP + thioredoxindithiol => H2O + thioredoxindisulfide + dADP  (cytosol)
   Genes: COBRAProtein684 and COBRAProtein683

127. ribonucleoside-diphosphate reductase, EC 1.17.4.1
   thioredoxindithiol + UDP => H2O + thioredoxindisulfide + dUDP  (cytosol)
   Genes: COBRAProtein684 and COBRAProtein683

128. cytosine deaminase, EC 3.5.4.1
   H2O + H+ + 5-Methylcytosine <=> Ammonia + Thymine  (cytosol)
   Genes: COBRAProtein710

129. Dihydropyrimidine dehydrogenase, EC 1.3.1.1
   NADP+ + dihydrothymine <=> H+ + NADPH + Thymine  (cytosol)
   Genes: COBRAProtein718 or COBRAProtein719

130. adenosine 5'-monophosphate phosphohydrolase, EC 3.1.3.5
   H2O + AMP => Orthophosphate + Adenosine  (cytosol)
   Genes: COBRAProtein548

131. cytidine-5'-monophosphate phosphohydrolase, EC 3.1.3.5
   H2O + CMP => Orthophosphate + Cytidine  (cytosol)
   Genes: COBRAProtein548

132. ribonucleoside-diphosphate reductase, EC 1.17.4.1
   thioredoxindithiol + CDP => H2O + thioredoxindisulfide + dCDP  (cytosol)
   Genes: COBRAProtein684 and COBRAProtein683

133. adenosine 3',5'-bisphosphate 3'-phosphohydrolase, EC 3.1.3.7
   H2O + Adenosine3,5-bisphosphate => AMP + Orthophosphate  (cytosol)
   Genes: COBRAProtein720

134. deoxycytidine kinase, EC 2.7.1.74
   ATP + Deoxycytidine <=> H+ + ADP + dCMP  (cytosol)
   Genes: COBRAProtein674

135. dCMP deaminase, EC 3.5.4.12
   H2O + H+ + dCMP => Ammonia + dUMP  (cytosol)
   Genes: COBRAProtein715

136. 2'-deoxyuridine 5'-monophosphate phosphohydrolase, EC 3.1.3.5
   H2O + dUMP => Orthophosphate + Deoxyuridine  (cytosol)
   Genes: COBRAProtein548

137. thymidine kinase, EC 2.7.1.21
   ATP + Deoxyuridine => H+ + ADP + dUMP  (cytosol)
   Genes: COBRAProtein716

138. 5'-nucleotidase (dCMP), EC 3.1.3.5
   H2O + dCMP => Orthophosphate + Deoxycytidine  (cytosol)
   Genes: COBRAProtein548

139. cytidine deaminase, EC 3.5.4.5
   H2O + H+ + Deoxycytidine => Ammonia + Deoxyuridine  (cytosol)
   Genes: COBRAProtein709 or COBRAProtein714

140. ATP:deoxyadenosine 5'-phosphotransferase, EC 2.7.1.76
   ATP + Deoxyadenosine => H+ + ADP + dAMP  (cytosol)
   Genes: COBRAProtein674

141. 2'-deoxyadenosine 5'-monophosphate phosphohydrolase, EC 3.1.3.5
   H2O + dAMP => Orthophosphate + Deoxyadenosine  (cytosol)
   Genes: COBRAProtein548

142. deoxyguanosine kinase, EC 2.7.1.113
   ATP + Deoxyguanosine <=> H+ + ADP + dGMP  (cytosol)
   Genes: COBRAProtein685

143. 2'-deoxyguanosine 5'-monophosphate phosphohydrolase, EC 3.1.3.5
   H2O + dGMP => Orthophosphate + Deoxyguanosine  (cytosol)
   Genes: COBRAProtein548

Boundary reactions, extracellular, leaves the system: 2,3-CyclicGMP.